# Homologous recombination - Limnohabitans sp. MORI2
KEGG pathway limm03440
Organism: Limnohabitans sp. MORI2 (Prokaryotes > Bacteria > Betaproteobacteria > Limnohabitans)
Genes are placed on KEGG's reference pathway by orthology. The organism may not use every step.
Only part of this genome's gene assignments is listed here.
Class: Genetic Information Processing > Replication and repair

Homologous recombination (HR) is essential for the accurate repair of DNA double-strand breaks (DSBs), potentially lethal lesions. HR takes place in the late S-G2 phase of the cell cycle and involves the generation of a single-stranded region of DNA, followed by strand invasion, formation of a Holliday junction, DNA synthesis using the intact strand as a template, branch migration and resolution. It is investigated that RecA/Rad51 family proteins play a central role. The breast cancer susceptibility protein Brca2 and the RecQ helicase BLM (Bloom syndrome mutated) are tumor suppressors that maintain genome integrity, at least in part, through HR.

## Genes
  pnp (LMORI2_17020): polyribonucleotide nucleotidyltransferase [K00962; EC 2.7.7.8]
  ruvC (LMORI2_04440): crossover junction endodeoxyribonuclease RuvC [K01159; EC 3.1.21.10]
  dnaB (LMORI2_15670): replicative DNA helicase [K02314; EC 5.6.2.3]
  polA (LMORI2_07470): DNA polymerase I [K02335; EC 2.7.7.7]
  dnaE (LMORI2_16030): DNA polymerase III subunit alpha [K02337; EC 2.7.7.7]
  dnaN (LMORI2_00020): DNA polymerase III subunit beta [K02338; EC 2.7.7.7]
  holB (LMORI2_12860): DNA polymerase III subunit delta' [K02341; EC 2.7.7.7]
  LMORI2_14150: DNA polymerase III subunit epsilon [K02342; EC 2.7.7.7]
  LMORI2_22360: 3'-5' exonuclease [K02342; EC 2.7.7.7]
  dnazX (LMORI2_11160): DNA polymerase III subunit gamma/tau [K02343; EC 2.7.7.7]
  ssb (LMORI2_23640): single-strand DNA-binding protein [K03111]
  topB (LMORI2_24490): DNA topoisomerase III [K03169; EC 5.6.2.1]
  ruvB (LMORI2_22100): holliday junction DNA helicase RuvB [K03551; EC 5.6.2.4]
  recA (LMORI2_24290): recombination protein RecA [K03553]
  recX (LMORI2_24280): regulatory protein [K03565]
  recD (LMORI2_18950): exodeoxyribonuclease V alpha subunit [K03581; EC 3.1.11.5]
  recB (LMORI2_18740): exodeoxyribonuclease V beta subunit [K03582; EC 3.1.11.5]
  recC (LMORI2_18730): exodeoxyribonuclease V gamma subunit [K03583; EC 3.1.11.5]
  recO (LMORI2_19280): DNA repair protein RecO (recombination protein O) [K03584]
  recQ (LMORI2_00360): ATP-dependent DNA helicase RecQ [K03654; EC 5.6.2.4]
  recG (LMORI2_02030): ATP-dependent DNA helicase RecG [K03655; EC 5.6.2.4]
  priA (LMORI2_22730): primosomal protein N' (replication factor Y) (superfamily II helicase) [K04066; EC 5.6.2.4]
  recJ (LMORI2_20190): single-stranded-DNA-specific exonuclease [K07462; EC 3.1.-.-]
